# Acarbose and validamycin biosynthesis - Listeria monocytogenes SLCC7179 (serotype 3a)
KEGG pathway lmos00525
Organism: Listeria monocytogenes SLCC7179 (serotype 3a) (Prokaryotes > Bacteria > Bacilli > Listeria)
Genes are placed on KEGG's reference pathway by orthology. The organism may not use every step.
Class: Metabolism > Biosynthesis of other secondary metabolites

Reactions
D-Glucose 1-phosphate => dTDP-glucose. dTTP + D-Glucose 1-phosphate <=> Diphosphate + dTDP-glucose (R02328, EC 2.7.7.24). Catalysed by glucose-1-phosphate thymidylyltransferase: rfbA (LMOSLCC7179_1062).
dTDP-glucose => dTDP-4-oxo-6-deoxy-D-glucose. dTDP-glucose <=> dTDP-4-oxo-6-deoxy-D-glucose + H2O (R06513, EC 4.2.1.46). Catalysed by dTDP-glucose 4,6-dehydratase: rfbB (LMOSLCC7179_1064).
